Selenocompound metabolism in Gardnerella vaginalis
Subsystem of 2702.194 (emmamglass/bacterialvaginosis_interactions), a genome-scale metabolic model of Gardnerella vaginalis. It holds 4 reactions and 11 genes.
The model file names no subsystems; reactions are grouped by the subsystem or pathway that their identifiers have in BiGG, VMH, KEGG or MetaCyc, so a group may be only a fragment of its pathway.
Identifiers like abq:ABAZ39_06030 are KEGG genes, often of other species, which seem to stand in for this genome's matching genes.

reaction | equation | compartment | EC | gene rule | PMID
rxn23129_c: ATP:selenate adenylyltransferase | Selenate + ATP <=> PPi + Adenylylselenate | cytosol | 2.7.7.4 | abq:ABAZ39_06030 or rpe:RPE_1761 or pmob:HG718_01310 or gak:X907_0578 or azt:TSH58p_03810 | -
rxn16206_c: 5-methyltetrahydropteroyltri-L-glutamate:L-selenohomocysteine Se-methyltransferase | 5-Methyltetrahydropteroyltri-L-glutamate + Selenohomocysteine <=> Tetrahydropteroyltri-L-glutamate + Selenomethionine | cytosol | 2.1.1.13, 2.1.1.14 | daa:AKL17_2636 or gvh:HMPREF9231_0819 | -
rxn32752_c: Hydrogen selenide:NADP+ oxidoreductase | Selenite + 3 NADPH + 4 H+ <=> 3 H2O + 3 NADP + Selenide | cytosol | 1.8.1.-, 1.8.1.9 | tvo:TVG1183005 or cmr:Cycma_1744 or gvg:HMPREF0421_20118 or tsm:ASU32_13775 | -
rxn16213_c: methaneselenol:NADP+ oxidoreductase | Methylselenic acid + 2 NADPH + 3 H+ <=> Methaneselenol + 2 H2O + 2 NADP | cytosol | 1.8.1.9 | tvo:TVG1183005 or cmr:Cycma_1744 or gvg:HMPREF0421_20118 or tsm:ASU32_13775 | -